# 2-Oxocarboxylic acid metabolism - Jannaschia sp. CCS1
KEGG pathway jan01210
Organism: Jannaschia sp. CCS1 (Prokaryotes > Bacteria > Alphaproteobacteria > Jannaschia)
Projected from a reference pathway through KEGG orthologs, so not all of it need apply to this organism.
Class: Pathway map

2-Oxocarboxylic acids, also called 2-oxo acids and alpha-keto acids, are the most elementary set of metabolites that includes pyruvate (2-oxopropanoate), 2-oxobutanoate, oxaloacetate (2-oxosuccinate) and 2-oxoglutarate. This diagram illustrates the architecture of chain extension and modification reaction modules for 2-oxocarboxylic acids. The chain extension module RM001 is a tricarboxylic pathway where acetyl-CoA derived carbon is used to extend the chain length by one. The chain modification modules RM002 (including RM032) and RM033, together with a reductive amination step (RC00006 or RC00036), generate basic and branched-chain amino acids, respectively. The modification module RM030 is used in the biosynthesis of glucosinolates, a class of plant secondary metabolites, for conversion to oxime followed by addition of thio-glucose moiety. Furthermore, the chain extension from 2-oxoadipate to 2-oxosuberate is followed by coenzyme B biosynthesis in methonogenic archaea.

## Valine/isoleucine biosynthesis, pyruvate => valine / 2-oxobutanoate => isoleucine (module M00019, complete in this genome)
(1) Pyruvate => (S)-2-Acetolactate. (S)-2-Acetolactate + CO2 <=> 2 Pyruvate (R00226, EC 2.2.1.6). Catalysed by acetolactate synthase I/II/III large subunit: Jann_0137, Jann_1406, Jann_1897, Jann_3204, Jann_3820; acetolactate synthase I/III small subunit: Jann_1893.
(2) (S)-2-Acetolactate <=> 3-Hydroxy-3-methyl-2-oxobutanoic acid (R05071, EC 1.1.1.86). Catalysed by ketol-acid reductoisomerase: Jann_1238.
(3) 3-Hydroxy-3-methyl-2-oxobutanoic acid => (R)-2,3-Dihydroxy-3-methylbutanoate. (R)-2,3-Dihydroxy-3-methylbutanoate + NADP+ <=> 3-Hydroxy-3-methyl-2-oxobutanoic acid + NADPH + H+ (R04440, EC 1.1.1.86). Catalysed by ketol-acid reductoisomerase: Jann_1238.
* Alternative to steps 2-3: (S)-2-Acetolactate => (R)-2,3-Dihydroxy-3-methylbutanoate. (R)-2,3-Dihydroxy-3-methylbutanoate + NADP+ <=> (S)-2-Acetolactate + NADPH + H+ (R04439, EC 1.1.1.86). Catalysed by ketol-acid reductoisomerase: Jann_1238.
(4) (R)-2,3-Dihydroxy-3-methylbutanoate => 3-Methyl-2-oxobutanoic acid. (R)-2,3-Dihydroxy-3-methylbutanoate <=> 3-Methyl-2-oxobutanoic acid + H2O (R04441, EC 4.2.1.9). Catalysed by dihydroxy-acid dehydratase: Jann_0062.
(5) 3-Methyl-2-oxobutanoic acid <=> L-Valine. L-Valine + 2-Oxoglutarate <=> 3-Methyl-2-oxobutanoic acid + L-Glutamate (R01214, EC 2.6.1.42). Catalysed by branched-chain amino acid aminotransferase: Jann_0094, Jann_0868, Jann_1122, Jann_2852.
(6) New starting compound: 2-Oxobutanoate => (S)-2-Aceto-2-hydroxybutanoate. Pyruvate + 2-Oxobutanoate <=> (S)-2-Aceto-2-hydroxybutanoate + CO2 (R08648, EC 2.2.1.6). Catalysed by acetolactate synthase I/II/III large subunit: Jann_0137, Jann_1406, Jann_1897, Jann_3204, Jann_3820; acetolactate synthase I/III small subunit: Jann_1893.
(7) (S)-2-Aceto-2-hydroxybutanoate <=> (R)-3-Hydroxy-3-methyl-2-oxopentanoate (R05069, EC 1.1.1.86). Catalysed by ketol-acid reductoisomerase: Jann_1238.
(8) (R)-3-Hydroxy-3-methyl-2-oxopentanoate => (R)-2,3-Dihydroxy-3-methylpentanoate. (R)-2,3-Dihydroxy-3-methylpentanoate + NADP+ <=> (R)-3-Hydroxy-3-methyl-2-oxopentanoate + NADPH + H+ (R05068, EC 1.1.1.86). Catalysed by ketol-acid reductoisomerase: Jann_1238.
(9) (R)-2,3-Dihydroxy-3-methylpentanoate => (S)-3-Methyl-2-oxopentanoic acid. (R)-2,3-Dihydroxy-3-methylpentanoate <=> (S)-3-Methyl-2-oxopentanoic acid + H2O (R05070, EC 4.2.1.9). Catalysed by dihydroxy-acid dehydratase: Jann_0062.
(10) (S)-3-Methyl-2-oxopentanoic acid <=> L-Isoleucine. L-Isoleucine + 2-Oxoglutarate <=> (S)-3-Methyl-2-oxopentanoic acid + L-Glutamate (R02199, EC 2.6.1.42). Catalysed by branched-chain amino acid aminotransferase: Jann_0094, Jann_0868, Jann_1122, Jann_2852.

## Citrate cycle, first carbon oxidation, oxaloacetate => 2-oxoglutarate (module M00010, complete in this genome)
(1) Oxaloacetate + Acetyl-CoA => Citrate. Citrate + CoA <=> Acetyl-CoA + H2O + Oxaloacetate (R00351, EC 2.3.3.1). Catalysed by citrate synthase: Jann_1841.
(2) Citrate => Isocitrate. Citrate <=> cis-Aconitate + H2O (R01325, EC 4.2.1.3). Catalysed by aconitate hydratase: Jann_2646. Then: Isocitrate <=> cis-Aconitate + H2O (R01900, EC 4.2.1.3). Catalysed by aconitate hydratase: Jann_2646. Alternatively: Citrate <=> Isocitrate (R01324, EC 4.2.1.3). Catalysed by aconitate hydratase: Jann_2646.
(3) Isocitrate => 2-Oxoglutarate. Isocitrate + NADP+ <=> Oxalosuccinate + NADPH + H+ (R01899, EC 1.1.1.42). Catalysed by isocitrate dehydrogenase: Jann_2371, Jann_2372. Then: Oxalosuccinate <=> 2-Oxoglutarate + CO2 (R00268, EC 1.1.1.42). Catalysed by isocitrate dehydrogenase: Jann_2371, Jann_2372. Alternatively: Isocitrate + NADP+ <=> 2-Oxoglutarate + CO2 + NADPH + H+ (R00267, EC 1.1.1.42). Catalysed by isocitrate dehydrogenase: Jann_2371, Jann_2372.

## Ornithine biosynthesis, glutamate => ornithine (module M00028, complete in this genome)
(1) L-Glutamate => N-Acetyl-L-glutamate. Acetyl-CoA + L-Glutamate <=> CoA + N-Acetyl-L-glutamate (R00259, EC 2.3.1.1). Catalysed by glutamate N-acetyltransferase / amino-acid N-acetyltransferase: Jann_0291.
(2) N-Acetyl-L-glutamate => N-Acetyl-L-glutamate 5-phosphate. ATP + N-Acetyl-L-glutamate <=> ADP + N-Acetyl-L-glutamate 5-phosphate (R02649, EC 2.7.2.8). Catalysed by acetylglutamate kinase: Jann_0633.
(3) N-Acetyl-L-glutamate 5-phosphate => N-Acetyl-L-glutamate 5-semialdehyde. N-Acetyl-L-glutamate 5-semialdehyde + Orthophosphate + NADP+ <=> N-Acetyl-L-glutamate 5-phosphate + NADPH + H+ (R03443, EC 1.2.1.38). Catalysed by N-acetyl-gamma-glutamyl-phosphate reductase: Jann_2336.
(4) N-Acetyl-L-glutamate 5-semialdehyde => N-Acetylornithine. N-Acetylornithine + 2-Oxoglutarate <=> N-Acetyl-L-glutamate 5-semialdehyde + L-Glutamate (R02283, EC 2.6.1.11). Catalysed by acetylornithine/N-succinyldiaminopimelate aminotransferase: Jann_1024.
(5) N-Acetylornithine => L-Ornithine. N-Acetylornithine + H2O <=> Acetate + L-Ornithine (R00669, EC 3.5.1.16). Catalysed by acetylornithine deacetylase: Jann_0881, Jann_3291. Alternatively: N-Acetylornithine + L-Glutamate <=> L-Ornithine + N-Acetyl-L-glutamate (R02282, EC 2.3.1.35). Catalysed by glutamate N-acetyltransferase / amino-acid N-acetyltransferase: Jann_0291.

## Leucine biosynthesis, 2-oxoisovalerate => 2-oxoisocaproate (module M00432, complete in this genome)
(1) 3-Methyl-2-oxobutanoic acid + Acetyl-CoA => alpha-Isopropylmalate. alpha-Isopropylmalate + CoA <=> Acetyl-CoA + 3-Methyl-2-oxobutanoic acid + H2O (R01213, EC 2.3.3.13). Catalysed by 2-isopropylmalate synthase: Jann_1959, Jann_3643.
(2) alpha-Isopropylmalate => (2R,3S)-3-Isopropylmalate. alpha-Isopropylmalate <=> 2-Isopropylmaleate + H2O (R03968, EC 4.2.1.33). Catalysed by 3-isopropylmalate/(R)-2-methylmalate dehydratase large subunit: Jann_0135, Jann_3761; 3-isopropylmalate/(R)-2-methylmalate dehydratase small subunit: Jann_0123, Jann_3760. Then: (2R,3S)-3-Isopropylmalate <=> 2-Isopropylmaleate + H2O (R04001, EC 4.2.1.33). Catalysed by 3-isopropylmalate/(R)-2-methylmalate dehydratase large subunit: Jann_0135, Jann_3761; 3-isopropylmalate/(R)-2-methylmalate dehydratase small subunit: Jann_0123, Jann_3760.
(3) (2R,3S)-3-Isopropylmalate => 4-Methyl-2-oxopentanoate. (2R,3S)-3-Isopropylmalate + NAD+ <=> (2S)-2-Isopropyl-3-oxosuccinate + NADH + H+ (R04426, EC 1.1.1.85). Catalysed by 3-isopropylmalate dehydrogenase: Jann_0128. Then: 4-Methyl-2-oxopentanoate + CO2 <=> (2S)-2-Isopropyl-3-oxosuccinate (R01652). Non-enzymatic.

## Isoleucine biosynthesis, pyruvate => 2-oxobutanoate (module M00535, partly present)
(1) Pyruvate => (R)-2-Methylmalate. Reaction R07399. No gene is listed for this step.
(2) (R)-2-Methylmalate => 2-Methylmaleate. (R)-2-Methylmalate <=> 2-Methylmaleate + H2O (R03896, EC 4.2.1.35). Catalysed by 3-isopropylmalate/(R)-2-methylmalate dehydratase large subunit: Jann_0135, Jann_3761; 3-isopropylmalate/(R)-2-methylmalate dehydratase small subunit: Jann_0123, Jann_3760.
(3) 2-Methylmaleate => D-erythro-3-Methylmalate. 2-Methylmaleate + H2O <=> D-erythro-3-Methylmalate (R03898, EC 4.2.1.35). Catalysed by 3-isopropylmalate/(R)-2-methylmalate dehydratase large subunit: Jann_0135, Jann_3761; 3-isopropylmalate/(R)-2-methylmalate dehydratase small subunit: Jann_0123, Jann_3760.
(4) D-erythro-3-Methylmalate => 2-Oxobutanoate. 2-Oxobutanoate + CO2 + NADH + H+ <=> D-erythro-3-Methylmalate + NAD+ (R00994, EC 1.1.1.85). Catalysed by 3-isopropylmalate dehydrogenase: Jann_0128.

## Further reactions
* L-Aspartate => 4-Phospho-L-aspartate. ATP + L-Aspartate <=> ADP + 4-Phospho-L-aspartate (R00480, EC 2.7.2.4). Catalysed by aspartate kinase: Jann_3191.
* 4-Phospho-L-aspartate => L-Aspartate 4-semialdehyde. L-Aspartate 4-semialdehyde + Orthophosphate + NADP+ <=> 4-Phospho-L-aspartate + NADPH + H+ (R02291, EC 1.2.1.11). Catalysed by aspartate-semialdehyde dehydrogenase: Jann_0114.
* Links 2-Oxoglutarate + L-Phenylalanine and L-Glutamate + Phenylpyruvate. L-Phenylalanine + 2-Oxoglutarate <=> Phenylpyruvate + L-Glutamate (R00694, EC 2.6.1.1). Catalysed by aspartate aminotransferase: Jann_2654; aspartate aminotransferase: Jann_0028.
* Links 2-Oxoglutarate + L-Tyrosine and L-Glutamate + 3-(4-Hydroxyphenyl)pyruvate. L-Tyrosine + 2-Oxoglutarate <=> 3-(4-Hydroxyphenyl)pyruvate + L-Glutamate (R00734, EC 2.6.1.1). Catalysed by aspartate aminotransferase: Jann_2654; aspartate aminotransferase: Jann_0028.
* 2-Oxoglutarate => Succinyl-CoA. 2-Oxoglutarate + CoA + NAD+ <=> Succinyl-CoA + CO2 + NADH + H+ (R08549, EC 1.2.1.105). Catalysed by 2-oxoglutarate dehydrogenase E1 component: Jann_0831; dihydrolipoyl dehydrogenase: Jann_0837, Jann_1720; 2-oxoglutarate dehydrogenase E2 component (dihydrolipoamide succinyltransferase): Jann_0832.
* 2-Oxoadipate => Glutaryl-CoA. 2-Oxoadipate + CoA + NAD+ <=> Glutaryl-CoA + CO2 + NADH + H+ (R01933, EC 1.2.1.-). Catalysed by dihydrolipoyl dehydrogenase: Jann_0837, Jann_1720; 2-oxoglutarate dehydrogenase E2 component (dihydrolipoamide succinyltransferase): Jann_0832.
* Pyruvate => Acetyl-CoA. Pyruvate + CoA + NAD+ <=> Acetyl-CoA + CO2 + NADH + H+ (R00209, EC 1.2.1.104). Catalysed by pyruvate dehydrogenase E1 component subunit alpha: Jann_1691; pyruvate dehydrogenase E1 component subunit beta: Jann_1690; pyruvate dehydrogenase E1 component: Jann_3557; dihydrolipoyl dehydrogenase: Jann_0837, Jann_1720; pyruvate dehydrogenase E2 component (dihydrolipoyllysine-residue acetyltransferase): Jann_1688.
* 3-Methyl-2-oxobutanoic acid => 2-Methylpropanoyl-CoA. 3-Methyl-2-oxobutanoic acid + CoA + NAD+ <=> 2-Methylpropanoyl-CoA + CO2 + NADH + H+ (R01210, EC 1.2.1.25). Catalysed by dihydrolipoyl dehydrogenase: Jann_0837, Jann_1720; 2-oxoisovalerate dehydrogenase E1 component: Jann_3081.
* 2-Oxobutanoate <=> (S)-2-Aminobutanoate. (S)-2-Aminobutanoate + 2-Oxoglutarate <=> 2-Oxobutanoate + L-Glutamate (R10991, EC 2.6.1.42). Catalysed by branched-chain amino acid aminotransferase: Jann_0094, Jann_0868, Jann_1122, Jann_2852.
* (S)-3-Methyl-2-oxopentanoic acid => (S)-2-Methylbutanoyl-CoA. (S)-3-Methyl-2-oxopentanoic acid + CoA + NAD+ <=> (S)-2-Methylbutanoyl-CoA + CO2 + NADH + H+ (R03171, EC 1.2.1.25). Catalysed by dihydrolipoyl dehydrogenase: Jann_0837, Jann_1720; 2-oxoisovalerate dehydrogenase E1 component: Jann_3081.
* Oxaloacetate <=> L-Aspartate. L-Aspartate + 2-Oxoglutarate <=> Oxaloacetate + L-Glutamate (R00355, EC 2.6.1.1). Catalysed by aspartate aminotransferase: Jann_2654; aspartate aminotransferase: Jann_0028.
* alpha-Isopropylmalate => (2R,3S)-3-Isopropylmalate. (2R,3S)-3-Isopropylmalate <=> alpha-Isopropylmalate (R10170, EC 4.2.1.33). Catalysed by 3-isopropylmalate/(R)-2-methylmalate dehydratase large subunit: Jann_0135, Jann_3761; 3-isopropylmalate/(R)-2-methylmalate dehydratase small subunit: Jann_0123, Jann_3760.
* (2R,3S)-3-Isopropylmalate => 4-Methyl-2-oxopentanoate. (2R,3S)-3-Isopropylmalate + NAD+ <=> 4-Methyl-2-oxopentanoate + CO2 + NADH + H+ (R10052, EC 1.1.1.85). Catalysed by 3-isopropylmalate dehydrogenase: Jann_0128.
* 4-Methyl-2-oxopentanoate <=> L-Leucine. L-Leucine + 2-Oxoglutarate <=> 4-Methyl-2-oxopentanoate + L-Glutamate (R01090, EC 2.6.1.42). Catalysed by branched-chain amino acid aminotransferase: Jann_0094, Jann_0868, Jann_1122, Jann_2852.
* 4-Methyl-2-oxopentanoate => 3-Methylbutanoyl-CoA. 4-Methyl-2-oxopentanoate + CoA + NAD+ <=> 3-Methylbutanoyl-CoA + CO2 + NADH + H+ (R01651, EC 1.2.1.25). Catalysed by dihydrolipoyl dehydrogenase: Jann_0837, Jann_1720; 2-oxoisovalerate dehydrogenase E1 component: Jann_3081.
* L-Alanine <=> Pyruvate. L-Alanine + Glyoxylate <=> Pyruvate + Glycine (R00369, EC 2.6.1.44). Catalysed by alanine-glyoxylate transaminase / serine-glyoxylate transaminase / serine-pyruvate transaminase: Jann_1162, Jann_2602, Jann_3472.
* 2-(2'-Methylthio)ethylmalic acid <=> 3-(2'-Methylthio)ethylmalic acid (R08620, EC 4.2.1.170). Catalysed by 3-isopropylmalate/(R)-2-methylmalate dehydratase large subunit: Jann_0135, Jann_3761.
* Links 2-Oxo-5-methylthiopentanoic acid and Homomethionine. 2-Oxo-5-methylthiopentanoic acid + L-Amino acid <=> Homomethionine + 2-Oxo acid (R08622, EC 2.6.1.-). Catalysed by branched-chain amino acid aminotransferase: Jann_0094, Jann_0868, Jann_1122, Jann_2852.
* 2-(3'-Methylthio)propylmalic acid <=> 3-(3'-Methylthio)propylmalic acid (R08624, EC 4.2.1.170). Catalysed by 3-isopropylmalate/(R)-2-methylmalate dehydratase large subunit: Jann_0135, Jann_3761.
* Links 2-Oxo-6-methylthiohexanoic acid and Dihomomethionine. 2-Oxo-6-methylthiohexanoic acid + L-Amino acid <=> Dihomomethionine + 2-Oxo acid (R08626, EC 2.6.1.-). Catalysed by branched-chain amino acid aminotransferase: Jann_0094, Jann_0868, Jann_1122, Jann_2852.
* 2-(4'-Methylthio)butylmalic acid <=> 3-(4'-Methylthio)butylmalic acid (R08628, EC 4.2.1.170). Catalysed by 3-isopropylmalate/(R)-2-methylmalate dehydratase large subunit: Jann_0135, Jann_3761.
* 2-(5'-Methylthio)pentylmalic acid <=> 3-(5'-Methylthio)pentylmalic acid (R08634, EC 4.2.1.170). Catalysed by 3-isopropylmalate/(R)-2-methylmalate dehydratase large subunit: Jann_0135, Jann_3761.
* 2-(6'-Methylthio)hexylmalic acid <=> 3-(6'-Methylthio)hexylmalic acid (R08641, EC 4.2.1.170). Catalysed by 3-isopropylmalate/(R)-2-methylmalate dehydratase large subunit: Jann_0135, Jann_3761.
* 2-(7'-Methylthio)heptylmalic acid <=> 3-(7'-Methylthio)heptylmalic acid (R08645, EC 4.2.1.170). Catalysed by 3-isopropylmalate/(R)-2-methylmalate dehydratase large subunit: Jann_0135, Jann_3761.

## Modules complete in this genome
* Valine/isoleucine biosynthesis, pyruvate => valine / 2-oxobutanoate => isoleucine (M00019)
* Ornithine biosynthesis, glutamate => ornithine (M00028)
* Citrate cycle, first carbon oxidation, oxaloacetate => 2-oxoglutarate (M00010)
* Citrate cycle, second carbon oxidation, 2-oxoglutarate => oxaloacetate (M00011)
* Leucine biosynthesis, 2-oxoisovalerate => 2-oxoisocaproate (M00432)
* Pyruvate oxidation, pyruvate => acetyl-CoA (M00307)
